Model Exported from COBRA Toolbox (emilpaulitz/PCM): Purine metabolism
Organism: Arabidopsis thaliana
32 reactions and 49 genes.

1. 1-(5'-phosphoribosyl)-5-amino-4-(N-succinocarboxamide)-imidazole AMP-lyase, EC 4.3.2.2
   (2S)-2-[5-amino-1-(5-O-phosphonato-beta-D-ribosyl)imidazole-4-carboxamido]succinate -> Fumarate + 5-amino-1-(5-phospho-D-ribosyl)imidazole-4-carboxamide  (chloroplast)
   Genes: AT1G36280 [At1g36280] or AT4G18440 [At4g18440]

2. formate:N1-(5-phospho-beta-D-ribosyl)glycinamide ligase (ADP-forming), EC 6.3.1.21
   Adenosine 5-triphosphate + Formate + 5-phosphoribosylglycineamide -> Adenosine 5-diphosphate + Orthophosphate + H+, proton + 5-phosphoribosyl-formylglycinamide  (chloroplast)
   Genes: GRMZM2G155626_T01.CDS
   Note: Evidence and GPR from Uniprot or BRENDA

3. ATP:AMP phosphotransferase, EC 2.7.4.3
   Adenosine 5-triphosphate + Adenosine 5-monophosphate <-> 2 Adenosine 5-diphosphate  (chloroplast)
   Genes: AT5G35170 [At5g35170]

4. ATP:IDP phosphotransferase, EC 2.7.4.6
   Adenosine 5-triphosphate + H+, proton + IDP <-> Adenosine 5-diphosphate + ITP  (chloroplast)
   Genes: NDPK3 [At4g11010] or AT4G23900 [At4g23900] or NDPK2 [At5g63310]

5. ATP:GMP phosphotransferase, EC 2.7.4.8
   Adenosine 5-triphosphate + GMP <-> Adenosine 5-diphosphate + Guanosine diphosphate + 2 H+, proton  (chloroplast)
   Genes: AT3G06200 [At3g06200]
   Note: Imported from aragem model, gpr from Uniprot

6. 2'-deoxyadenosine 5'-diphosphate:oxidized-thioredoxin 2'-oxidoreductase, EC 1.17.4.1
   Adenosine 5-diphosphate + Thioredoxin -> H2O, water + dADP + Thioredoxin disulfide  (chloroplast)
   Note: Evidence and GPR from Uniprot or BRENDA

7. 5-phosphoribosylamine:diphosphate phospho-alpha-D-ribosyltransferase (glutamate-amidating), EC 2.4.2.14
   Diphosphate, Pyrophosphate + Glutamate + 5-phospho-beta-D-ribosylaminium <-> H2O, water + Glutamine + 5-Phosphoribosyl 1-pyrophosphate  (chloroplast)
   Genes: ASE1 [At2g16570] or ASE2 [At4g34740] or ASE3 [At4g38880]

8. IMP 1,2-hydrolase (decyclizing), EC 3.5.4.10
   H2O, water + Inosine 5-Monophosphate <-> 5-Formamidoimidazole-4-carboxamide ribotide  (chloroplast)
   Genes: AT2G35040 [At2g35040]

9. ATP pyrophosphohydrolase, EC 3.1.4.1, 3.6.1.8, 3.6.1.9
   H2O, water + Adenosine 5-triphosphate -> Diphosphate, Pyrophosphate + Adenosine 5-monophosphate + H+, proton  (chloroplast)

10. AMP:diphosphate phospho-D-ribosyltransferase, EC 2.4.2.7
   Diphosphate, Pyrophosphate + Adenosine 5-monophosphate <-> 5-Phosphoribosyl 1-pyrophosphate + Adenine  (chloroplast)
   Genes: APT1 [At1g27450]

11. adenosine 5'-monophosphate phosphohydrolase, EC 3.1.3.5
   H2O, water + Adenosine 5-monophosphate -> Orthophosphate + Adenosine  (chloroplast)
   Genes: GRMZM2G044819_T01.CDS or GRMZM2G044819_T02.CDS or GRMZM2G044819_T03.CDS
   Note: Evidence and GPR from Uniprot or BRENDA

12. ATP:adenosine 5'-phosphotransferase, EC 2.7.1.20
   Adenosine 5-triphosphate + Adenosine -> Adenosine 5-diphosphate + Adenosine 5-monophosphate + H+, proton  (chloroplast)
   Genes: GRMZM2G144245_T01.CDS or GRMZM2G051842_T01.CDS or GRMZM2G171400_T01.CDS or GRMZM2G473104_T01.CDS or GRMZM2G072091_T01.CDS or GRMZM2G121128_T01.CDS or GRMZM2G051842_T02.CDS
   Note: Evidence and GPR from Uniprot or BRENDA

13. AMP aminohydrolase, EC 3.5.4.17, 3.5.4.6
   H2O, water + Adenosine 5-monophosphate + H+, proton -> Ammonia + Inosine 5-Monophosphate  (chloroplast)
   Genes: Potri.006G102000 or Potri.016G119300 or Potri.010G034800
   Note: Evidence and GPR from Uniprot or BRENDA

14. IMP_L-Aspartate ligase, EC 6.3.4.4
   Guanosine triphosphate + Aspartate + Inosine 5-Monophosphate -> Orthophosphate + Guanosine diphosphate + 2 H+, proton + adenylo-succinate  (chloroplast)
   Genes: ADSS [At3g57610]

15. 1-(5-phospho-D-ribosyl)-5-amino-4-imidazolecarboxylate carboxy-lyase, EC 4.1.1.21
   H+, proton + 5-amino-1-(5-phosphonato-D-ribosyl)imidazolium-4-carboxylate <-> CO2, carbon dioxide + 5-Aminoimidazole ribonucleotide  (chloroplast)
   Genes: AT2G37690 [At2g37690]

16. ATP:adenylylsulfate 3'-phosphotransferase, EC 2.7.1.25
   Adenosine 5-triphosphate + 3 H+, proton + Adenosine 5-phosphosulfate -> Adenosine 5-diphosphate + 3'-Phosphoadenylyl sulfate  (chloroplast)
   Genes: APK [At2g14750] or APK4 [At5g67520] or AKN2 [At4g39940]
   Note: Imported from aragem model, gpr from Uniprot

17. ATP:dGDP phosphotransferase, EC 2.7.4.6
   Adenosine 5-triphosphate + H+, proton + dGDP -> Adenosine 5-diphosphate + dGTP  (chloroplast)
   Genes: NDPK3 [At4g11010] or NDPK2 [At5g63310] or AT4G23900 [At4g23900]

18. D-Ribose 1,5-phosphomutase, EC 5.4.2.2
   alpha-D-Ribose 1-phosphate <-> 2 H+, proton + D-Ribose 5-phosphate  (chloroplast)
   Genes: PGM [At5g51820]

19. 2'-deoxyguanosine 5'-diphosphate:oxidized-thioredoxin 2'-oxidoreductase, EC 1.17.4.1
   Guanosine diphosphate + 3 H+, proton + Thioredoxin -> H2O, water + dGDP + Thioredoxin disulfide  (chloroplast)
   Note: Evidence and GPR from Uniprot or BRENDA

20. GTP phosphohydrolase, EC 3.6.1.5, 3.6.5.1, 3.6.5.2, 3.6.5.3
   H2O, water + Guanosine triphosphate -> Orthophosphate + Guanosine diphosphate + H+, proton  (chloroplast)
   Genes: OtCpg00250
   Note: Imported from aragem model, gpr from Uniprot

21. guanosine-3',5'-bis(diphosphate) 3'-diphosphohydrolase, EC 3.1.7.2
   H2O, water + Guanosine 3',5'-bis(diphosphate) <-> Diphosphate, Pyrophosphate + Guanosine diphosphate + H+, proton  (chloroplast)
   Genes: GRMZM2G086714_T01.CDS or GRMZM2G106931_T01.CDS
   Note: Evidence and GPR from Uniprot or BRENDA

22. IMP:NAD+ oxidoreductase, EC 1.1.1.205
   H2O, water + NAD+ + H+, proton + Inosine 5-Monophosphate <-> NADH + Xanthosine 5'-phosphate  (chloroplast)
   Genes: GRMZM2G035042_T01.CDS
   Note: Evidence and GPR from Uniprot or BRENDA

23. xanthosine-5'-phosphate:L-glutamine amido-ligase (AMP-forming), EC 6.3.5.2
   H2O, water + Adenosine 5-triphosphate + Glutamine + Xanthosine 5'-phosphate -> Diphosphate, Pyrophosphate + Adenosine 5-monophosphate + Glutamate + 2 H+, proton + GMP  (chloroplast)
   Genes: GRMZM2G029573_T02.CDS or GRMZM2G029573_T03.CDS or GRMZM2G029573_T04.CDS or GRMZM2G147450_T03.CDS or GRMZM2G147450_T01.CDS or GRMZM2G147450_T02.CDS or GRMZM2G029573_T01.CDS
   Note: Evidence and GPR from Uniprot or BRENDA

24. ATP:guanosine 5'-phosphotransferase, EC 2.7.1.73
   Adenosine 5-triphosphate + H+, proton + Guanosine -> Adenosine 5-diphosphate + GMP  (chloroplast)
   Note: Evidence and GPR from Uniprot or BRENDA

25. guanosine 5'-monophosphate phosphohydrolase, EC 3.1.3.5
   H2O, water + GMP -> Orthophosphate + 2 H+, proton + Guanosine  (chloroplast)
   Genes: GRMZM2G044819_T01.CDS or GRMZM2G044819_T02.CDS or GRMZM2G044819_T03.CDS
   Note: Evidence and GPR from Uniprot or BRENDA

26. xanthosine-5'-phosphate:ammonia ligase (AMP-forming), EC 6.3.5.2
   Adenosine 5-triphosphate + Ammonia + Xanthosine 5'-phosphate -> Diphosphate, Pyrophosphate + Adenosine 5-monophosphate + 2 H+, proton + GMP  (chloroplast)
   Note: Evidence and GPR from Uniprot or BRENDA

27. ATP:GDP phosphotransferase, EC 2.7.4.6
   Adenosine 5-triphosphate + Guanosine diphosphate -> Adenosine 5-diphosphate + Guanosine triphosphate  (chloroplast)
   Genes: NDPK3 [At4g11010] or AT4G23900 [At4g23900] or NDPK2 [At5g63310]

28. ATP:GTP 3'-diphosphotransferase, EC 2.7.6.5
   Adenosine 5-triphosphate + Guanosine triphosphate -> Adenosine 5-monophosphate + Guanosine 3'-diphosphate 5'-triphosphate  (chloroplast)
   Genes: RSH3 [At1g54130] or CRSH [At3g17470] or RSH2 [At3g14050] or RSH1 [At4g02260]
   Note: Imported from aragem model, gpr from Uniprot

29. ADP-ribose ribophosphohydrolase, EC 3.6.1.13, 3.6.1.21, 3.6.1.53
   H2O, water + ADP-ribose -> Adenosine 5-monophosphate + 4 H+, proton + D-Ribose 5-phosphate  (chloroplast)
   Genes: NUDX23 [At2g42070] or NUDX14 [At4g11980]
   Note: Imported from aragem model, gpr from Uniprot

30. rxn01375, EC 3.6.1.21
   H2O, water + ADP-ribose -> Adenosine 5-monophosphate + 2 H+, proton + alpha-D-Ribose 1-phosphate  (chloroplast)
   Genes: NUDX14 [At4g11980]
   Note: Imported from aragem model, gpr from Uniprot

31. N6-(1,2-dicarboxyethyl)AMP AMP-lyase (fumarate-forming), EC 4.3.2.2
   adenylo-succinate -> Adenosine 5-monophosphate + Fumarate  (chloroplast)
   Genes: AT1G36280 [At1g36280] or AT4G18440 [At4g18440]

32. ATP:dADP phosphotransferase, EC 2.7.4.6
   Adenosine 5-triphosphate + dADP -> Adenosine 5-diphosphate + dATP  (chloroplast)
   Genes: NDPK3 [At4g11010] or AT4G23900 [At4g23900] or NDPK2 [At5g63310]

Genes: AT5G35170, NDPK3, AT4G23900, NDPK2, ASE1, ASE2, ASE3, AT1G36280, AT4G18440, AT2G35040, AT2G37690, ADSS, APT1, OtCpg00250, RSH3, CRSH, RSH2, RSH1, APK, APK4, AKN2, NUDX23, NUDX14, AT3G06200, PGM, GRMZM2G044819_T01.CDS, GRMZM2G044819_T02.CDS, GRMZM2G044819_T03.CDS, GRMZM2G144245_T01.CDS, GRMZM2G051842_T01.CDS, GRMZM2G171400_T01.CDS, GRMZM2G473104_T01.CDS, GRMZM2G072091_T01.CDS, GRMZM2G121128_T01.CDS, GRMZM2G051842_T02.CDS, GRMZM2G086714_T01.CDS, GRMZM2G106931_T01.CDS, GRMZM2G035042_T01.CDS, GRMZM2G029573_T02.CDS, GRMZM2G029573_T03.CDS, GRMZM2G029573_T04.CDS, GRMZM2G147450_T03.CDS, GRMZM2G147450_T01.CDS, GRMZM2G147450_T02.CDS, GRMZM2G029573_T01.CDS, GRMZM2G155626_T01.CDS, Potri.006G102000, Potri.016G119300, Potri.010G034800